Homo sapiens (RyanYip-Kat/scCompass): Ubiquinone Biosynthesis
Organism: Homo sapiens
14 reactions and 4 genes.

reaction | equation | compartment | EC | gene rule | PMID
34HPLFM: 3  4 hydroxyphenyl  lactate formation | 3-(4-Hydroxyphenyl)pyruvate + H+ + Nicotinamide adenine dinucleotide - reduced -> 3 4 Hydroxyphenyl lactate + Nicotinamide adenine dinucleotide | mitochondria | 1.1.1.222, 1.1.1.237 | - | -
T4HCINNMFM: 4 hydroxycinnamate formation | 3 4 Hydroxyphenyl lactate -> Trans 4 Hydroxycinnamate + H2O | mitochondria | 4.2.1.- | - | -
COUCOAFm: P coumaroyl CoA formation | Trans 4 Hydroxycinnamate + ATP + Coenzyme A -> AMP + P coumaroyl CoA + Diphosphate | mitochondria | 6.2.1.12 | - | -
4HBZCOAFm: 4 hydroxybenzoyl CoA formation | Coenzyme A + P coumaroyl CoA + H2O + Nicotinamide adenine dinucleotide -> 4 hydroxybenoyl CoA + Acetyl-CoA + H+ + Nicotinamide adenine dinucleotide - reduced | mitochondria | - | - | -
4HBZFm: 4 hydroxybenzoate formation | 4 hydroxybenoyl CoA + H2O -> 4-Hydroxybenzoate + Coenzyme A + H+ | mitochondria | 3.1.2.23 | - | -
HBZOPT10m: Hydroxybenzoate Decaprenyltransferase | 4-Hydroxybenzoate + All trans Decaprenyl diphosphate -> 3dphb m + Diphosphate | mitochondria | 2.5.1.39 | COQ2 | -
3DPHBH1: Hydroxylation of 3-Decaprenyl-4-hydroxybenzoate (NADH) | 3dphb m + H+ + Nicotinamide adenine dinucleotide - reduced + O2 -> 3dpdhb m + H2O + Nicotinamide adenine dinucleotide | mitochondria | - | - | -
DHDPBMTm: Dihydroxydecaprenylbenzoate methyltransferase | 3dpdhb m + S-Adenosyl-L-methionine -> 3dpdhb me m + S-Adenosyl-L-homocysteine + H+ | mitochondria | - | COQ3 | -
DPHMBDCm: 3-Decaprenyl-4-hydroxy-5-methoxybenzoate  decarboxylation | 3dpdhb me m + H+ -> 2dp6mep m + CO2 | mitochondria | 4.1.1 | - | -
COQ6m: Ubiquinone biosynthesis monooxgenase COQ6 | 2dp6mep m + O2 -> 2dp6mobq m + H2O | mitochondria | - | COQ6 or COQ6 | -
COQ5m: Ubiquinone biosynthesis methyltransferase COQ5 | 2dp6mobq m + S-Adenosyl-L-methionine -> 2dp6mobq me m + S-Adenosyl-L-homocysteine + H+ | mitochondria | - | - | -
COQ7m: Ubiquinone biosynthesis COQ7 | 2dp6mobq me m + H+ + Nicotinamide adenine dinucleotide phosphate - reduced + O2 -> 2dpmhobq m + H2O + Nicotinamide adenine dinucleotide phosphate | mitochondria | - | COQ7 | -
COQ3m: Methyltransferase COQ3 | 2dpmhobq m + S-Adenosyl-L-methionine -> S-Adenosyl-L-homocysteine + H+ + Q10 c | mitochondria | - | COQ3 | -
3DPHBH2: Hydroxylation of 3-Decaprenyl-4-hydroxybenzoate (NADPH) | 3dphb m + H+ + Nicotinamide adenine dinucleotide phosphate - reduced + O2 -> 3dpdhb m + H2O + Nicotinamide adenine dinucleotide phosphate | mitochondria | - | - | -